AGORA 1.03 Streptococcus gordonii str. Challis substr. CH1: Glutamate metabolism
Organism: Streptococcus gordonii str. Challis substr. CH1
5 reactions and 4 genes.

reaction | equation | compartment | EC | gene rule | PMID
GLUR: glutamate racemase | D-Glutamate ⇌ L-glutamate(1-) | cytosol | 5.1.1.3 | 467705.8.peg.1627 | -
ALATA_L: L-Alanine Transaminase | 2-Oxoglutarate + L-alanine ⇌ L-glutamate(1-) + pyruvate | cytosol | 2.6.1.2 | 467705.8.peg.425 | -
GLNS: Glutamine Synthetase | ATP + L-glutamate(1-) + Ammonium → ADP + L-glutamine + H+ + phosphate | cytosol | 6.3.1.2 | 467705.8.peg.214 | -
GLUDy: glutamate dehydrogenase (NADP) | L-glutamate(1-) + H2O + NADP+ ⇌ 2-Oxoglutarate + H+ + NADPH + Ammonium | cytosol | 1.4.1.13, 1.4.1.3, 1.4.1.4 | 467705.8.peg.276 | -
P5CD: 1-pyrroline-5-carboxylate dehydrogenase | 1-Pyrroline-5-carboxylate + 2 H2O + NAD+ → L-glutamate(1-) + H+ + NADH | cytosol | 1.2.1.88, 1.5.1.12 | - | -

Genes: 467705.8.peg.425, 467705.8.peg.214, 467705.8.peg.276, 467705.8.peg.1627